# Biosynthesis of amino acids - Nostoc punctiforme
KEGG pathway npu01230
Organism: Nostoc punctiforme (Prokaryotes > Bacteria > Cyanobacteriota > Nostoc)
Derived from the reference map by orthology, which does not show that the pathway is active here.
Class: Pathway map

Lysine biosynthesis, DAP aminotransferase pathway, aspartate => lysine (module M00527, complete in this genome)
1. L-Aspartate => 4-Phospho-L-aspartate. ATP + L-Aspartate <=> ADP + 4-Phospho-L-aspartate (R00480, EC 2.7.2.4). Catalysed by aspartate kinase: Npun_R4597.
2. 4-Phospho-L-aspartate => L-Aspartate 4-semialdehyde. L-Aspartate 4-semialdehyde + Orthophosphate + NADP+ <=> 4-Phospho-L-aspartate + NADPH + H+ (R02291, EC 1.2.1.11). Catalysed by aspartate-semialdehyde dehydrogenase: Npun_R0848.
3. L-Aspartate 4-semialdehyde => (2S,4S)-4-Hydroxy-2,3,4,5-tetrahydrodipicolinate. L-Aspartate 4-semialdehyde + Pyruvate <=> (2S,4S)-4-Hydroxy-2,3,4,5-tetrahydrodipicolinate + H2O (R10147, EC 4.3.3.7). Catalysed by 4-hydroxy-tetrahydrodipicolinate synthase: Npun_R0847.
4. (2S,4S)-4-Hydroxy-2,3,4,5-tetrahydrodipicolinate => 2,3,4,5-Tetrahydrodipicolinate. 2,3,4,5-Tetrahydrodipicolinate + NAD+ + H2O <=> (2S,4S)-4-Hydroxy-2,3,4,5-tetrahydrodipicolinate + NADH + H+ (R04198, EC 1.17.1.8). Catalysed by 4-hydroxy-tetrahydrodipicolinate reductase: Npun_F4916. Alternatively: 2,3,4,5-Tetrahydrodipicolinate + NADP+ + H2O <=> (2S,4S)-4-Hydroxy-2,3,4,5-tetrahydrodipicolinate + NADPH + H+ (R04199, EC 1.17.1.8). Catalysed by 4-hydroxy-tetrahydrodipicolinate reductase: Npun_F4916.
5. 2,3,4,5-Tetrahydrodipicolinate => LL-2,6-Diaminoheptanedioate. LL-2,6-Diaminoheptanedioate + 2-Oxoglutarate <=> 2,3,4,5-Tetrahydrodipicolinate + L-Glutamate + H2O (R07613, EC 2.6.1.83). Catalysed by LL-diaminopimelate aminotransferase: Npun_R3615, Npun_R5094.
6. LL-2,6-Diaminoheptanedioate <=> meso-2,6-Diaminoheptanedioate (R02735, EC 5.1.1.7). Catalysed by diaminopimelate epimerase: Npun_R5229.
7. meso-2,6-Diaminoheptanedioate => L-Lysine. meso-2,6-Diaminoheptanedioate <=> L-Lysine + CO2 (R00451, EC 4.1.1.20). Catalysed by diaminopimelate decarboxylase: Npun_F5989, Npun_R1852.

Glycolysis, core module involving three-carbon compounds (module M00002, complete in this genome)
1. Glycerone phosphate <=> D-Glyceraldehyde 3-phosphate. D-Glyceraldehyde 3-phosphate <=> Glycerone phosphate (R01015, EC 5.3.1.1). Catalysed by triosephosphate isomerase (TIM): Npun_R4322.
2. D-Glyceraldehyde 3-phosphate <=> 3-Phospho-D-glyceroyl phosphate. D-Glyceraldehyde 3-phosphate + Orthophosphate + NAD+ <=> 3-Phospho-D-glyceroyl phosphate + NADH + H+ (R01061, EC 1.2.1.12, 1.2.1.59). Catalysed by glyceraldehyde 3-phosphate dehydrogenase (phosphorylating): Npun_R0031; glyceraldehyde-3-phosphate dehydrogenase (NAD(P)+) (phosphorylating): Npun_R0444. Alternatively: D-Glyceraldehyde 3-phosphate + Orthophosphate + NADP+ <=> 3-Phospho-D-glyceroyl phosphate + NADPH + H+ (R01063, EC 1.2.1.59). Catalysed by glyceraldehyde-3-phosphate dehydrogenase (NAD(P)+) (phosphorylating): Npun_R0444.
3. 3-Phospho-D-glyceroyl phosphate <=> 3-Phospho-D-glycerate. ATP + 3-Phospho-D-glycerate <=> ADP + 3-Phospho-D-glyceroyl phosphate (R01512, EC 2.7.2.3). Catalysed by phosphoglycerate kinase: Npun_F5938.
4. 3-Phospho-D-glycerate <=> 2-Phospho-D-glycerate. 2-Phospho-D-glycerate <=> 3-Phospho-D-glycerate (R01518, EC 5.4.2.12). Catalysed by 2,3-bisphosphoglycerate-independent phosphoglycerate mutase: Npun_R4351.
5. 2-Phospho-D-glycerate <=> Phosphoenolpyruvate. 2-Phospho-D-glycerate <=> Phosphoenolpyruvate + H2O (R00658, EC 4.2.1.11). Catalysed by enolase 1/2/3: Npun_R3508.
6. Phosphoenolpyruvate => Pyruvate. ATP + Pyruvate <=> ADP + Phosphoenolpyruvate (R00200, EC 2.7.1.40). Catalysed by pyruvate kinase: Npun_F4277, Npun_R0030.

Tryptophan biosynthesis, chorismate => tryptophan (module M00023, complete in this genome)
1. Chorismate => Anthranilate. Chorismate + Ammonia <=> Anthranilate + Pyruvate + H2O (R00985, EC 4.1.3.27). Catalysed by anthranilate synthase component I: Npun_R5147; anthranilate synthase component II: Npun_F1347; anthranilate synthase: Npun_R1266. Alternatively: Chorismate + L-Glutamine <=> Anthranilate + Pyruvate + L-Glutamate (R00986, EC 4.1.3.27). Catalysed by anthranilate synthase component I: Npun_R5147; anthranilate synthase component II: Npun_F1347; anthranilate synthase: Npun_R1266.
2. Anthranilate => N-(5-Phospho-D-ribosyl)anthranilate. N-(5-Phospho-D-ribosyl)anthranilate + Diphosphate <=> Anthranilate + 5-Phospho-alpha-D-ribose 1-diphosphate (R01073, EC 2.4.2.18). Catalysed by anthranilate phosphoribosyltransferase: Npun_R1195, Npun_R1261.
3. N-(5-Phospho-D-ribosyl)anthranilate <=> 1-(2-Carboxyphenylamino)-1-deoxy-D-ribulose 5-phosphate (R03509, EC 5.3.1.24). Catalysed by phosphoribosylanthranilate isomerase: Npun_F1706.
4. 1-(2-Carboxyphenylamino)-1-deoxy-D-ribulose 5-phosphate => Indoleglycerol phosphate. 1-(2-Carboxyphenylamino)-1-deoxy-D-ribulose 5-phosphate <=> Indoleglycerol phosphate + CO2 + H2O (R03508, EC 4.1.1.48). Catalysed by indole-3-glycerol phosphate synthase: Npun_R1265, Npun_R4178, Npun_R4907.
5. Indoleglycerol phosphate => L-Tryptophan. L-Serine + Indoleglycerol phosphate <=> L-Tryptophan + D-Glyceraldehyde 3-phosphate + H2O (R02722, EC 4.2.1.20). Catalysed by tryptophan synthase alpha chain: Npun_F6623, Npun_R1264; tryptophan synthase beta chain: Npun_R1262, Npun_R4173.

Threonine biosynthesis, aspartate => homoserine => threonine (module M00018, complete in this genome)
1. L-Aspartate => 4-Phospho-L-aspartate. Reaction R00480 (Npun_R4597), as in step 1 of module M00527.
2. 4-Phospho-L-aspartate => L-Aspartate 4-semialdehyde. Reaction R02291 (Npun_R0848), as in step 2 of module M00527.
3. L-Aspartate 4-semialdehyde => L-Homoserine. L-Homoserine + NAD+ <=> L-Aspartate 4-semialdehyde + NADH + H+ (R01773, EC 1.1.1.3). Catalysed by homoserine dehydrogenase: Npun_R2750. Alternatively: L-Homoserine + NADP+ <=> L-Aspartate 4-semialdehyde + NADPH + H+ (R01775, EC 1.1.1.3). Catalysed by homoserine dehydrogenase: Npun_R2750.
4. L-Homoserine => O-Phospho-L-homoserine. ATP + L-Homoserine <=> ADP + O-Phospho-L-homoserine (R01771, EC 2.7.1.39). Catalysed by homoserine kinase: Npun_R2297.
5. O-Phospho-L-homoserine => L-Threonine. O-Phospho-L-homoserine + H2O <=> L-Threonine + Orthophosphate (R01466, EC 4.2.3.1). Catalysed by threonine synthase: Npun_F0743, Npun_R0769.

Ornithine biosynthesis, glutamate => ornithine (module M00028, complete in this genome)
1. L-Glutamate => N-Acetyl-L-glutamate. Acetyl-CoA + L-Glutamate <=> CoA + N-Acetyl-L-glutamate (R00259, EC 2.3.1.1). Catalysed by amino-acid N-acetyltransferase: Npun_R1906; glutamate N-acetyltransferase / amino-acid N-acetyltransferase: Npun_R2358.
2. N-Acetyl-L-glutamate => N-Acetyl-L-glutamate 5-phosphate. ATP + N-Acetyl-L-glutamate <=> ADP + N-Acetyl-L-glutamate 5-phosphate (R02649, EC 2.7.2.8). Catalysed by acetylglutamate kinase: Npun_R6289.
3. N-Acetyl-L-glutamate 5-phosphate => N-Acetyl-L-glutamate 5-semialdehyde. N-Acetyl-L-glutamate 5-semialdehyde + Orthophosphate + NADP+ <=> N-Acetyl-L-glutamate 5-phosphate + NADPH + H+ (R03443, EC 1.2.1.38). Catalysed by N-acetyl-gamma-glutamyl-phosphate reductase: Npun_F3507, Npun_R1561.
4. N-Acetyl-L-glutamate 5-semialdehyde => N-Acetylornithine. N-Acetylornithine + 2-Oxoglutarate <=> N-Acetyl-L-glutamate 5-semialdehyde + L-Glutamate (R02283, EC 2.6.1.11). Catalysed by acetylornithine/N-succinyldiaminopimelate aminotransferase: Npun_R4958.
5. N-Acetylornithine => L-Ornithine. N-Acetylornithine + L-Glutamate <=> L-Ornithine + N-Acetyl-L-glutamate (R02282, EC 2.3.1.35). Catalysed by glutamate N-acetyltransferase / amino-acid N-acetyltransferase: Npun_R2358.

Pentose phosphate pathway, non-oxidative phase, fructose-6P => ribose-5P (module M00007, complete in this genome)
1. D-Fructose 6-phosphate + D-Glyceraldehyde 3-phosphate <=> D-Erythrose 4-phosphate + D-Xylulose 5-phosphate (R01067, EC 2.2.1.1). Catalysed by transketolase: Npun_R4557.
2. D-Erythrose 4-phosphate + D-Fructose 6-phosphate <=> Sedoheptulose 7-phosphate + D-Glyceraldehyde 3-phosphate. Sedoheptulose 7-phosphate + D-Glyceraldehyde 3-phosphate <=> D-Erythrose 4-phosphate + D-Fructose 6-phosphate (R08575, EC 2.2.1.2). Catalysed by transaldolase: Npun_F4024, Npun_F5864, Npun_R0029.
3. Sedoheptulose 7-phosphate + D-Glyceraldehyde 3-phosphate <=> D-Ribose 5-phosphate + D-Xylulose 5-phosphate (R01641, EC 2.2.1.1). Catalysed by transketolase: Npun_R4557.
4. D-Xylulose 5-phosphate <=> D-Ribulose 5-phosphate. D-Ribulose 5-phosphate <=> D-Xylulose 5-phosphate (R01529, EC 5.1.3.1). Catalysed by ribulose-phosphate 3-epimerase: Npun_F1541.
5. D-Ribulose 5-phosphate <=> D-Ribose 5-phosphate. D-Ribose 5-phosphate <=> D-Ribulose 5-phosphate (R01056, EC 5.3.1.6). Catalysed by ribose 5-phosphate isomerase A: Npun_R1123; ribose 5-phosphate isomerase B: Npun_F4016.

Citrate cycle, first carbon oxidation, oxaloacetate => 2-oxoglutarate (module M00010, complete in this genome)
1. Oxaloacetate + Acetyl-CoA => Citrate. Citrate + CoA <=> Acetyl-CoA + H2O + Oxaloacetate (R00351, EC 2.3.3.1, 2.3.3.5). Catalysed by citrate synthase: Npun_R5627.
2. Citrate => Isocitrate. Citrate <=> cis-Aconitate + H2O (R01325, EC 4.2.1.3). Catalysed by aconitate hydratase 2 / 2-methylisocitrate dehydratase: Npun_F1921. Then: Isocitrate <=> cis-Aconitate + H2O (R01900, EC 4.2.1.3). Catalysed by aconitate hydratase 2 / 2-methylisocitrate dehydratase: Npun_F1921. Alternatively: Citrate <=> Isocitrate (R01324, EC 4.2.1.3). Catalysed by aconitate hydratase 2 / 2-methylisocitrate dehydratase: Npun_F1921.
3. Isocitrate => 2-Oxoglutarate. Isocitrate + NADP+ <=> Oxalosuccinate + NADPH + H+ (R01899, EC 1.1.1.42). Catalysed by isocitrate dehydrogenase: Npun_R5474. Then: Oxalosuccinate <=> 2-Oxoglutarate + CO2 (R00268, EC 1.1.1.42). Catalysed by isocitrate dehydrogenase: Npun_R5474. Alternatively: Isocitrate + NADP+ <=> 2-Oxoglutarate + CO2 + NADPH + H+ (R00267, EC 1.1.1.42). Catalysed by isocitrate dehydrogenase: Npun_R5474.

Proline biosynthesis, glutamate => proline (module M00015, complete in this genome)
1. L-Glutamate => L-Glutamyl 5-phosphate. ATP + L-Glutamate <=> ADP + L-Glutamyl 5-phosphate (R00239, EC 2.7.2.11). Catalysed by glutamate 5-kinase: Npun_F0328.
2. L-Glutamyl 5-phosphate => L-Glutamate 5-semialdehyde. L-Glutamate 5-semialdehyde + Orthophosphate + NADP+ <=> L-Glutamyl 5-phosphate + NADPH + H+ (R03313, EC 1.2.1.41). Catalysed by glutamate-5-semialdehyde dehydrogenase: Npun_R0281, Npun_R6463.
3. L-Glutamate 5-semialdehyde => (S)-1-Pyrroline-5-carboxylate. L-Glutamate 5-semialdehyde <=> (S)-1-Pyrroline-5-carboxylate + H2O (R03314). Non-enzymatic.
4. (S)-1-Pyrroline-5-carboxylate => L-Proline. L-Proline + NADP+ <=> (S)-1-Pyrroline-5-carboxylate + NADPH + H+ (R01251, EC 1.5.1.2). Catalysed by pyrroline-5-carboxylate reductase: Npun_F2187, Npun_R1697.

Arginine biosynthesis, ornithine => arginine (module M00844, complete in this genome)
1. Carbamoyl phosphate + L-Ornithine => L-Citrulline. Carbamoyl phosphate + L-Ornithine <=> Orthophosphate + L-Citrulline (R01398, EC 2.1.3.3). Catalysed by ornithine carbamoyltransferase: Npun_F4480.
2. L-Citrulline + L-Aspartate => N-(L-Arginino)succinate. ATP + L-Citrulline + L-Aspartate <=> AMP + Diphosphate + N-(L-Arginino)succinate (R01954, EC 6.3.4.5). Catalysed by argininosuccinate synthase: Npun_R5563.
3. N-(L-Arginino)succinate => L-Arginine + Fumarate. N-(L-Arginino)succinate <=> Fumarate + L-Arginine (R01086, EC 4.3.2.1). Catalysed by argininosuccinate lyase: Npun_F5831.

Cysteine biosynthesis, serine => cysteine (module M00021, complete in this genome)
1. L-Serine => O-Acetyl-L-serine. L-Serine + Acetyl-CoA <=> O-Acetyl-L-serine + CoA (R00586, EC 2.3.1.30). Catalysed by serine O-acetyltransferase: Npun_F0427, Npun_R5406, Npun_R5750.
2. O-Acetyl-L-serine + Hydrogen sulfide => L-Cysteine. O-Acetyl-L-serine + Hydrogen sulfide <=> L-Cysteine + Acetate (R00897, EC 2.5.1.47). Catalysed by cysteine synthase: Npun_F2809, Npun_F5408, Npun_F6516, Npun_R0343.

Valine/isoleucine biosynthesis, pyruvate => valine / 2-oxobutanoate => isoleucine (module M00019, partly present)
1. Pyruvate => (S)-2-Acetolactate. (S)-2-Acetolactate + CO2 <=> 2 Pyruvate (R00226, EC 2.2.1.6). Catalysed by acetolactate synthase I/II/III large subunit: Npun_F2094, Npun_R1735, Npun_R4630; acetolactate synthase I/III small subunit: Npun_F1890.
2. (S)-2-Acetolactate <=> 3-Hydroxy-3-methyl-2-oxobutanoic acid (R05071, EC 1.1.1.86). Catalysed by ketol-acid reductoisomerase: Npun_F3618.
3. 3-Hydroxy-3-methyl-2-oxobutanoic acid => (R)-2,3-Dihydroxy-3-methylbutanoate. (R)-2,3-Dihydroxy-3-methylbutanoate + NADP+ <=> 3-Hydroxy-3-methyl-2-oxobutanoic acid + NADPH + H+ (R04440, EC 1.1.1.86). Catalysed by ketol-acid reductoisomerase: Npun_F3618.
Alternative to steps 2-3: (S)-2-Acetolactate => (R)-2,3-Dihydroxy-3-methylbutanoate. (R)-2,3-Dihydroxy-3-methylbutanoate + NADP+ <=> (S)-2-Acetolactate + NADPH + H+ (R04439, EC 1.1.1.86). Catalysed by ketol-acid reductoisomerase: Npun_F3618.
4. (R)-2,3-Dihydroxy-3-methylbutanoate => 3-Methyl-2-oxobutanoic acid. (R)-2,3-Dihydroxy-3-methylbutanoate <=> 3-Methyl-2-oxobutanoic acid + H2O (R04441, EC 4.2.1.9). Catalysed by dihydroxy-acid dehydratase: Npun_R3783.
5. 3-Methyl-2-oxobutanoic acid <=> L-Valine. Reaction R01214. No gene is listed for this step.
6. New starting compound: 2-Oxobutanoate => (S)-2-Aceto-2-hydroxybutanoate. Pyruvate + 2-Oxobutanoate <=> (S)-2-Aceto-2-hydroxybutanoate + CO2 (R08648, EC 2.2.1.6). Catalysed by acetolactate synthase I/II/III large subunit: Npun_F2094, Npun_R1735, Npun_R4630; acetolactate synthase I/III small subunit: Npun_F1890.
7. (S)-2-Aceto-2-hydroxybutanoate <=> (R)-3-Hydroxy-3-methyl-2-oxopentanoate (R05069, EC 1.1.1.86). Catalysed by ketol-acid reductoisomerase: Npun_F3618.
8. (R)-3-Hydroxy-3-methyl-2-oxopentanoate => (R)-2,3-Dihydroxy-3-methylpentanoate. (R)-2,3-Dihydroxy-3-methylpentanoate + NADP+ <=> (R)-3-Hydroxy-3-methyl-2-oxopentanoate + NADPH + H+ (R05068, EC 1.1.1.86). Catalysed by ketol-acid reductoisomerase: Npun_F3618.
9. (R)-2,3-Dihydroxy-3-methylpentanoate => (S)-3-Methyl-2-oxopentanoic acid. (R)-2,3-Dihydroxy-3-methylpentanoate <=> (S)-3-Methyl-2-oxopentanoic acid + H2O (R05070, EC 4.2.1.9). Catalysed by dihydroxy-acid dehydratase: Npun_R3783.
10. (S)-3-Methyl-2-oxopentanoic acid <=> L-Isoleucine. Reaction R02199. No gene is listed for this step.

Histidine biosynthesis, PRPP => histidine (module M00026, partly present)
1. 5-Phospho-alpha-D-ribose 1-diphosphate => 1-(5-Phospho-D-ribosyl)-ATP. 1-(5-Phospho-D-ribosyl)-ATP + Diphosphate <=> ATP + 5-Phospho-alpha-D-ribose 1-diphosphate (R01071, EC 2.4.2.17). Catalysed by ATP phosphoribosyltransferase: Npun_F6361; ATP phosphoribosyltransferase regulatory subunit: Npun_F1161.
2. 1-(5-Phospho-D-ribosyl)-ATP => Phosphoribosyl-AMP. 1-(5-Phospho-D-ribosyl)-ATP + H2O <=> Phosphoribosyl-AMP + Diphosphate (R04035, EC 3.6.1.31). Catalysed by phosphoribosyl-AMP cyclohydrolase / phosphoribosyl-ATP pyrophosphohydrolase: Npun_F4098.
3. Phosphoribosyl-AMP => 5-(5-Phospho-D-ribosylaminoformimino)-1-(5-phosphoribosyl)-imidazole-4-carboxamide. Phosphoribosyl-AMP + H2O <=> 5-(5-Phospho-D-ribosylaminoformimino)-1-(5-phosphoribosyl)-imidazole-4-carboxamide (R04037, EC 3.5.4.19). Catalysed by phosphoribosyl-AMP cyclohydrolase / phosphoribosyl-ATP pyrophosphohydrolase: Npun_F4098.
4. 5-(5-Phospho-D-ribosylaminoformimino)-1-(5-phosphoribosyl)-imidazole-4-carboxamide <=> N-(5'-Phospho-D-1'-ribulosylformimino)-5-amino-1-(5''-phospho-D-ribosyl)-4-imidazolecarboxamide (R04640, EC 5.3.1.16). Catalysed by phosphoribosylformimino-5-aminoimidazole carboxamide ribotide isomerase: Npun_R0051.
5. N-(5'-Phospho-D-1'-ribulosylformimino)-5-amino-1-(5''-phospho-D-ribosyl)-4-imidazolecarboxamide => D-erythro-1-(Imidazol-4-yl)glycerol 3-phosphate. N-(5'-Phospho-D-1'-ribulosylformimino)-5-amino-1-(5''-phospho-D-ribosyl)-4-imidazolecarboxamide + L-Glutamine <=> D-erythro-1-(Imidazol-4-yl)glycerol 3-phosphate + 1-(5'-Phosphoribosyl)-5-amino-4-imidazolecarboxamide + L-Glutamate (R04558, EC 4.3.2.10). Catalysed by imidazole glycerol-phosphate synthase subunit HisF: Npun_R4405; imidazole glycerol-phosphate synthase subunit HisH: Npun_F4990.
6. D-erythro-1-(Imidazol-4-yl)glycerol 3-phosphate => 3-(Imidazol-4-yl)-2-oxopropyl phosphate. D-erythro-1-(Imidazol-4-yl)glycerol 3-phosphate <=> 3-(Imidazol-4-yl)-2-oxopropyl phosphate + H2O (R03457, EC 4.2.1.19). Catalysed by imidazoleglycerol-phosphate dehydratase: Npun_R5509.
7. 3-(Imidazol-4-yl)-2-oxopropyl phosphate => L-Histidinol phosphate. L-Histidinol phosphate + 2-Oxoglutarate <=> 3-(Imidazol-4-yl)-2-oxopropyl phosphate + L-Glutamate (R03243, EC 2.6.1.9). Catalysed by histidinol-phosphate aminotransferase: Npun_R0752, Npun_R0899.
8. L-Histidinol phosphate => L-Histidinol. Reaction R03013. No gene is listed for this step.
9. L-Histidinol => L-Histidinal. L-Histidinol + NAD+ <=> L-Histidinal + NADH + H+ (R03012, EC 1.1.1.23). Catalysed by histidinol dehydrogenase: Npun_R4982.
10. L-Histidinal => L-Histidine. L-Histidinal + H2O + NAD+ <=> L-Histidine + NADH + H+ (R01163, EC 1.1.1.23). Catalysed by histidinol dehydrogenase: Npun_R4982.

Methionine biosynthesis, aspartate => homoserine => methionine (module M00017, partly present)
1. L-Aspartate => 4-Phospho-L-aspartate. Reaction R00480 (Npun_R4597), as in step 1 of module M00527.
2. 4-Phospho-L-aspartate => L-Aspartate 4-semialdehyde. Reaction R02291 (Npun_R0848), as in step 2 of module M00527.
3. L-Aspartate 4-semialdehyde => L-Homoserine. Reaction R01773 (Npun_R2750), as in step 3 of module M00018. Alternatively: Reaction R01775 (Npun_R2750), as in step 3 of module M00018.
4. L-Homoserine => O-Succinyl-L-homoserine. Succinyl-CoA + L-Homoserine <=> CoA + O-Succinyl-L-homoserine (R01777, EC 2.3.1.46). Catalysed by homoserine O-acetyltransferase/O-succinyltransferase: Npun_R6426.
5. O-Succinyl-L-homoserine => L-Cystathionine. Reaction R03260. No gene is listed for this step.
6. From the product of step 3: L-Homoserine => O-Phospho-L-homoserine. Reaction R01771 (Npun_R2297), as in step 4 of module M00018.
7. O-Phospho-L-homoserine => L-Cystathionine. Reaction R13363. No gene is listed for this step.
8. L-Cystathionine => L-Homocysteine. Reaction R01286. No gene is listed for this step.
9. L-Homocysteine => L-Methionine. 5-Methyltetrahydrofolate + L-Homocysteine <=> Tetrahydrofolate + L-Methionine (R00946, EC 2.1.1.13). Catalysed by 5-methyltetrahydrofolate--homocysteine methyltransferase: Npun_F0065.

Shikimate pathway, phosphoenolpyruvate + erythrose-4P => chorismate (module M00022, partly present)
1. Phosphoenolpyruvate + D-Erythrose 4-phosphate => 2-Dehydro-3-deoxy-D-arabino-heptonate 7-phosphate. Phosphoenolpyruvate + D-Erythrose 4-phosphate + H2O <=> 2-Dehydro-3-deoxy-D-arabino-heptonate 7-phosphate + Orthophosphate (R01826, EC 2.5.1.54). Catalysed by 3-deoxy-7-phosphoheptulonate synthase: Npun_R1026; 3-deoxy-7-phosphoheptulonate synthase: Npun_F0725, Npun_F1044, Npun_R1260.
2. 2-Dehydro-3-deoxy-D-arabino-heptonate 7-phosphate => 3-Dehydroquinate. 2-Dehydro-3-deoxy-D-arabino-heptonate 7-phosphate <=> 3-Dehydroquinate + Orthophosphate (R03083, EC 4.2.3.4). Catalysed by 3-dehydroquinate synthase: Npun_R1267, Npun_R5231, Npun_R5729.
3. 3-Dehydroquinate => 3-Dehydroshikimate. 3-Dehydroquinate <=> 3-Dehydroshikimate + H2O (R03084, EC 4.2.1.10). Catalysed by 3-dehydroquinate dehydratase II: Npun_R4569.
4. 3-Dehydroshikimate => Shikimate. Reaction R02413. No gene is listed for this step.
5. Shikimate => Shikimate 3-phosphate. ATP + Shikimate <=> ADP + Shikimate 3-phosphate (R02412, EC 2.7.1.71). Catalysed by shikimate kinase: Npun_R6293.
6. Shikimate 3-phosphate => 5-O-(1-Carboxyvinyl)-3-phosphoshikimate. Phosphoenolpyruvate + Shikimate 3-phosphate <=> Orthophosphate + 5-O-(1-Carboxyvinyl)-3-phosphoshikimate (R03460, EC 2.5.1.19). Catalysed by 3-phosphoshikimate 1-carboxyvinyltransferase: Npun_F1315.
7. 5-O-(1-Carboxyvinyl)-3-phosphoshikimate => Chorismate. 5-O-(1-Carboxyvinyl)-3-phosphoshikimate <=> Chorismate + Orthophosphate (R01714, EC 4.2.3.5). Catalysed by chorismate synthase: Npun_F3573.

Phenylalanine biosynthesis, chorismate => phenylpyruvate => phenylalanine (module M00024, partly present)
1. Chorismate <=> Prephenate (R01715, EC 5.4.99.5). Catalysed by chorismate mutase: Npun_F4272.
2. Prephenate => Phenylpyruvate. Prephenate <=> Phenylpyruvate + H2O + CO2 (R01373, EC 4.2.1.51). Catalysed by prephenate dehydratase: Npun_R3887.
3. Phenylpyruvate => L-Phenylalanine. L-Phenylalanine + 2-Oxoglutarate <=> Phenylpyruvate + L-Glutamate (R00694, EC 2.6.1.1, 2.6.1.9). Catalysed by aspartate aminotransferase: Npun_R0187; histidinol-phosphate aminotransferase: Npun_R0752, Npun_R0899.

Tyrosine biosynthesis, chorismate => HPP => tyrosine (module M00025, partly present)
1. Chorismate => Prephenate. Reaction R01715 (Npun_F4272), as in step 1 of module M00024.
2. Prephenate => 3-(4-Hydroxyphenyl)pyruvate. Prephenate + NAD+ <=> 3-(4-Hydroxyphenyl)pyruvate + CO2 + NADH + H+ (R01728, EC 1.3.1.12). Catalysed by prephenate dehydrogenase: Npun_R1269.
3. 3-(4-Hydroxyphenyl)pyruvate => L-Tyrosine. L-Tyrosine + 2-Oxoglutarate <=> 3-(4-Hydroxyphenyl)pyruvate + L-Glutamate (R00734, EC 2.6.1.1, 2.6.1.9). Catalysed by aspartate aminotransferase: Npun_R0187; histidinol-phosphate aminotransferase: Npun_R0752, Npun_R0899.

Isoleucine biosynthesis, pyruvate => 2-oxobutanoate (module M00535, partly present)
1. Pyruvate => (R)-2-Methylmalate. Reaction R07399. No gene is listed for this step.
2. (R)-2-Methylmalate => 2-Methylmaleate. (R)-2-Methylmalate <=> 2-Methylmaleate + H2O (R03896, EC 4.2.1.35). Catalysed by 3-isopropylmalate/(R)-2-methylmalate dehydratase large subunit: Npun_F0162; 3-isopropylmalate/(R)-2-methylmalate dehydratase small subunit: Npun_F0163.
3. 2-Methylmaleate => D-erythro-3-Methylmalate. 2-Methylmaleate + H2O <=> D-erythro-3-Methylmalate (R03898, EC 4.2.1.35). Catalysed by 3-isopropylmalate/(R)-2-methylmalate dehydratase large subunit: Npun_F0162; 3-isopropylmalate/(R)-2-methylmalate dehydratase small subunit: Npun_F0163.
4. D-erythro-3-Methylmalate => 2-Oxobutanoate. 2-Oxobutanoate + CO2 + NADH + H+ <=> D-erythro-3-Methylmalate + NAD+ (R00994, EC 1.1.1.85). Catalysed by 3-isopropylmalate dehydrogenase: Npun_R2802.

Formaldehyde assimilation, ribulose monophosphate pathway (module M00345, partly present)
1. D-Ribulose 5-phosphate + Formaldehyde <=> D-arabino-Hex-3-ulose 6-phosphate. Reaction R05338. No gene is listed for this step.
2. D-arabino-Hex-3-ulose 6-phosphate <=> D-Fructose 6-phosphate. Reaction R05339. No gene is listed for this step.
3. D-Fructose 6-phosphate <=> D-Fructose 1,6-bisphosphate. ATP + D-Fructose 6-phosphate <=> ADP + D-Fructose 1,6-bisphosphate (R00756, EC 2.7.1.11). Catalysed by ATP-dependent phosphofructokinase / diphosphate-dependent phosphofructokinase: Npun_R0482.
4. D-Fructose 1,6-bisphosphate <=> D-Glyceraldehyde 3-phosphate. D-Fructose 1,6-bisphosphate <=> Glycerone phosphate + D-Glyceraldehyde 3-phosphate (R01068, EC 4.1.2.13). Catalysed by fructose-bisphosphate aldolase, class II: Npun_F5584; fructose-bisphosphate aldolase, class I: Npun_R0192.

Further reactions
N-Succinyl-2-L-amino-6-oxoheptanedioate => N-Succinyl-LL-2,6-diaminoheptanedioate. N-Succinyl-LL-2,6-diaminoheptanedioate + 2-Oxoglutarate <=> N-Succinyl-2-L-amino-6-oxoheptanedioate + L-Glutamate (R04475, EC 2.6.1.17). Catalysed by acetylornithine/N-succinyldiaminopimelate aminotransferase: Npun_R4958.
L-Threonine => 2-Oxobutanoate. L-Threonine <=> 2-Oxobutanoate + Ammonia (R00996, EC 4.3.1.19). Catalysed by threonine dehydratase: Npun_R0786.
L-Methionine => S-Adenosyl-L-methionine. Orthophosphate + Diphosphate + S-Adenosyl-L-methionine <=> ATP + L-Methionine + H2O (R00177, EC 2.5.1.6). Catalysed by S-adenosylmethionine synthetase: Npun_F2753.
3-Phospho-D-glycerate <=> 3-Phosphonooxypyruvate. 3-Phospho-D-glycerate + NAD+ <=> 3-Phosphonooxypyruvate + NADH + H+ (R01513, EC 1.1.1.95). Catalysed by D-3-phosphoglycerate dehydrogenase / 2-oxoglutarate reductase: Npun_R5218.
L-Arogenate => L-Phenylalanine. L-Arogenate <=> L-Phenylalanine + H2O + CO2 (R00691, EC 4.2.1.51). Catalysed by prephenate dehydratase: Npun_R3887.
D-Ribose 5-phosphate => 5-Phospho-alpha-D-ribose 1-diphosphate. ATP + D-Ribose 5-phosphate <=> AMP + 5-Phospho-alpha-D-ribose 1-diphosphate (R01049, EC 2.7.6.1). Catalysed by ribose-phosphate pyrophosphokinase: Npun_F2374.
3-Methyl-2-oxobutanoic acid => alpha-Isopropylmalate. alpha-Isopropylmalate + CoA <=> Acetyl-CoA + 3-Methyl-2-oxobutanoic acid + H2O (R01213, EC 2.3.3.13). Catalysed by 2-isopropylmalate synthase: Npun_F0926, Npun_F4065, Npun_R4081.
alpha-Isopropylmalate => (2R,3S)-3-Isopropylmalate. (2R,3S)-3-Isopropylmalate <=> alpha-Isopropylmalate (R10170, EC 4.2.1.33). Catalysed by 3-isopropylmalate/(R)-2-methylmalate dehydratase large subunit: Npun_F0162; 3-isopropylmalate/(R)-2-methylmalate dehydratase small subunit: Npun_F0163.
(2R,3S)-3-Isopropylmalate => 4-Methyl-2-oxopentanoate. (2R,3S)-3-Isopropylmalate + NAD+ <=> 4-Methyl-2-oxopentanoate + CO2 + NADH + H+ (R10052, EC 1.1.1.85). Catalysed by 3-isopropylmalate dehydrogenase: Npun_R2802.
L-Aspartate <=> Oxaloacetate. L-Aspartate + 2-Oxoglutarate <=> Oxaloacetate + L-Glutamate (R00355, EC 2.6.1.1). Catalysed by aspartate aminotransferase: Npun_R0187.
L-Aspartate => L-Asparagine. ATP + L-Aspartate + L-Glutamine + H2O <=> AMP + Diphosphate + L-Asparagine + L-Glutamate (R00578, EC 6.3.5.4). Catalysed by asparagine synthase (glutamine-hydrolysing): Npun_F1373, Npun_R1853, Npun_R1857.
L-Glutamate => L-Glutamine. ATP + L-Glutamate + Ammonia <=> ADP + Orthophosphate + L-Glutamine (R00253, EC 6.3.1.2). Catalysed by glutamine synthetase: Npun_R0003, Npun_R5387.
L-Threonine <=> Glycine. L-Threonine <=> Glycine + Acetaldehyde (R00751, EC 4.1.2.48). Catalysed by threonine aldolase: Npun_F1429.
Glycine <=> L-Serine. 5,10-Methylenetetrahydrofolate + Glycine + H2O <=> Tetrahydrofolate + L-Serine (R00945, EC 2.1.2.1). Catalysed by glycine hydroxymethyltransferase: Npun_F5156.
L-Serine => Pyruvate. L-Serine <=> Pyruvate + Ammonia (R00220, EC 4.3.1.19). Catalysed by threonine dehydratase: Npun_R0786.
(S)-1-Pyrroline-5-carboxylate => L-Proline. L-Proline + NAD+ <=> (S)-1-Pyrroline-5-carboxylate + NADH + H+ (R01248, EC 1.5.1.2). Catalysed by pyrroline-5-carboxylate reductase: Npun_F2187, Npun_R1697.
O-Phospho-L-serine => L-Cysteine. O-Phospho-L-serine + Hydrogen sulfide <=> L-Cysteine + Orthophosphate (R07274, EC 2.5.1.47). Catalysed by cysteine synthase: Npun_F2809, Npun_F5408, Npun_F6516, Npun_R0343.
L-Histidinol => L-Histidine. L-Histidinol + 2 NAD+ + H2O <=> L-Histidine + 2 NADH + 2 H+ (R01158, EC 1.1.1.23). Catalysed by histidinol dehydrogenase: Npun_R4982.

Modules complete in this genome
Lysine biosynthesis, DAP aminotransferase pathway, aspartate => lysine (M00527)
Cysteine biosynthesis, serine => cysteine (M00021)
Tryptophan biosynthesis, chorismate => tryptophan (M00023)
Ornithine biosynthesis, glutamate => ornithine (M00028)
Citrate cycle, first carbon oxidation, oxaloacetate => 2-oxoglutarate (M00010)
Glycolysis, core module involving three-carbon compounds (M00002)
PRPP biosynthesis, ribose-5P => PRPP (M00005)
Pentose phosphate pathway, non-oxidative phase, fructose-6P => ribose-5P (M00007)
Proline biosynthesis, glutamate => proline (M00015)
Threonine biosynthesis, aspartate => homoserine => threonine (M00018)
Leucine biosynthesis, 2-oxoisovalerate => 2-oxoisocaproate (M00432)
Arginine biosynthesis, ornithine => arginine (M00844)
